ecModel (SysBioChalmers/EnzymeConstrained_humanModels): Transport (part 51 of 114)
Organism: Homo sapiens
21726 reactions and 2353 genes.
The model file names no subsystems; reactions are grouped by the subsystem or pathway that their identifiers have in BiGG, VMH, KEGG or MetaCyc, so a group may be only a fragment of its pathway.

reaction | equation | compartment | EC | gene rule | PMID
HMR_0924No32: (No32) | 0.00156937 prot_Q9NY97 [extracellular] + pmet_HMR_0924 [cytosol] -> digalactosylceramide [cytosol] + UDP [cytosol] | several | - | B3GNT2 | -
HMR_0924No33: (No33) | 5.46162e-08 prot_Q9Y5Z6 [extracellular] + pmet_HMR_0924 [cytosol] -> digalactosylceramide [cytosol] + UDP [cytosol] | several | - | B3GALT1 | -
HMR_0924No34: (No34) | 5.46162e-08 prot_Q9Y231 [extracellular] + pmet_HMR_0924 [cytosol] -> digalactosylceramide [cytosol] + UDP [cytosol] | several | - | FUT9 | -
HMR_0924No35: (No35) | 5.46162e-08 prot_Q6P4F1 [extracellular] + pmet_HMR_0924 [cytosol] -> digalactosylceramide [cytosol] + UDP [cytosol] | several | - | POFUT3 | -
HMR_0924No36: (No36) | 5.46162e-08 prot_Q67FW5 [extracellular] + pmet_HMR_0924 [cytosol] -> digalactosylceramide [cytosol] + UDP [cytosol] | several | - | QTGAL | -
HMR_0924No37: (No37) | 0.00156937 prot_Q9C0J1 [extracellular] + pmet_HMR_0924 [cytosol] -> digalactosylceramide [cytosol] + UDP [cytosol] | several | - | B3GNT4 | -
HMR_0924No38: (No38) | 5.46162e-08 prot_Q9BYG0 [extracellular] + pmet_HMR_0924 [cytosol] -> digalactosylceramide [cytosol] + UDP [cytosol] | several | - | B3GNT5 | -
HMR_0924No39: (No39) | 5.46162e-08 prot_Q7Z7M8 [extracellular] + pmet_HMR_0924 [cytosol] -> digalactosylceramide [cytosol] + UDP [cytosol] | several | - | B3GNT8 | -
HMR_0924No40: (No40) | 0.00156937 prot_Q9Y2A9 [extracellular] + pmet_HMR_0924 [cytosol] -> digalactosylceramide [cytosol] + UDP [cytosol] | several | - | B3GNT3 | -
HMR_0924No41: (No41) | 5.46162e-08 prot_Q11130 [extracellular] + pmet_HMR_0924 [cytosol] -> digalactosylceramide [cytosol] + UDP [cytosol] | several | - | FUT7 | -
HMR_0924No42: (No42) | 5.46162e-08 prot_Q76KP1 [extracellular] + pmet_HMR_0924 [cytosol] -> digalactosylceramide [cytosol] + UDP [cytosol] | several | - | B4GALNT4 | -
HMR_0924No43: (No43) | 5.46162e-08 prot_Q9Y2C3 [extracellular] + pmet_HMR_0924 [cytosol] -> digalactosylceramide [cytosol] + UDP [cytosol] | several | - | B3GALT5 | -
HMR_0924No44: (No44) | 5.46162e-08 prot_Q6Y288 [extracellular] + pmet_HMR_0924 [cytosol] -> digalactosylceramide [cytosol] + UDP [cytosol] | several | - | B3GLCT | -
HMR_0924No45: (No45) | 5.46162e-08 prot_Q6GMV1 [extracellular] + pmet_HMR_0924 [cytosol] -> digalactosylceramide [cytosol] + UDP [cytosol] | several | - | ENSG00000189366 | -
HMR_0924No46: (No46) | 5.46162e-08 prot_P22083 [extracellular] + pmet_HMR_0924 [cytosol] -> digalactosylceramide [cytosol] + UDP [cytosol] | several | - | FUT4 | -
HMR_0924No47: (No47) | 5.46162e-08 prot_Q495W5 [extracellular] + pmet_HMR_0924 [cytosol] -> digalactosylceramide [cytosol] + UDP [cytosol] | several | - | POFUT4 | -
HMR_0924No48: (No48) | 3.97393 prot_Q6ZMB0 [extracellular] + pmet_HMR_0924 [cytosol] -> digalactosylceramide [cytosol] + UDP [cytosol] | several | - | B3GNT6 | -
HMR_0924No49: (No49) | 5.46162e-08 prot_Q7Z4J2 [extracellular] + pmet_HMR_0924 [cytosol] -> digalactosylceramide [cytosol] + UDP [cytosol] | several | - | GLT6D1 | -
HMR_0924No50: (No50) | 5.46162e-08 prot_A6NG13 [extracellular] + pmet_HMR_0924 [cytosol] -> digalactosylceramide [cytosol] + UDP [cytosol] | several | - | MGAT4D | -
HMR_0924No51: (No51) | 5.46162e-08 prot_Q6UX72 [extracellular] + pmet_HMR_0924 [cytosol] -> digalactosylceramide [cytosol] + UDP [cytosol] | several | - | B3GNT9 | -
HMR_0924No52: (No52) | 5.46162e-08 prot_C9J202 [extracellular] + pmet_HMR_0924 [cytosol] -> digalactosylceramide [cytosol] + UDP [cytosol] | several | - | ALG1L2 | -
HMR_0925No1: (No1) | 5.46162e-08 prot_Q68CQ7 [extracellular] + pmet_HMR_0925 [Golgi apparatus] -> digalactosylceramide [Golgi apparatus] + UDP [Golgi apparatus] | several | - | GLT8D1 | -
HMR_0925No2: (No2) | 5.46162e-08 prot_Q9UBV7 [extracellular] + pmet_HMR_0925 [Golgi apparatus] -> digalactosylceramide [Golgi apparatus] + UDP [Golgi apparatus] | several | - | B4GALT7 | -
HMR_0925No3: (No3) | 5.46162e-08 prot_Q9NUD9 [extracellular] + pmet_HMR_0925 [Golgi apparatus] -> digalactosylceramide [Golgi apparatus] + UDP [Golgi apparatus] | several | - | PIGV | -
HMR_0925No4: (No4) | 5.46162e-08 prot_Q92521 [extracellular] + pmet_HMR_0925 [Golgi apparatus] -> digalactosylceramide [Golgi apparatus] + UDP [Golgi apparatus] | several | - | PIGB | -
HMR_0925No5: (No5) | 5.46162e-08 prot_Q8WZA1 [extracellular] + pmet_HMR_0925 [Golgi apparatus] -> digalactosylceramide [Golgi apparatus] + UDP [Golgi apparatus] | several | - | POMGNT1 | -
HMR_0925No6: (No6) | 5.46162e-08 prot_P15291 [extracellular] + pmet_HMR_0925 [Golgi apparatus] -> digalactosylceramide [Golgi apparatus] + UDP [Golgi apparatus] | several | - | B4GALT1 | -
HMR_0925No7: (No7) | 5.46162e-08 prot_Q9NYU1 [extracellular] + pmet_HMR_0925 [Golgi apparatus] -> digalactosylceramide [Golgi apparatus] + UDP [Golgi apparatus] | several | - | UGGT2 | -
HMR_0925No8: (No8) | 5.46162e-08 prot_Q7Z4T8 [extracellular] + pmet_HMR_0925 [Golgi apparatus] -> digalactosylceramide [Golgi apparatus] + UDP [Golgi apparatus] | several | - | GALNTL5 | -
HMR_0925No9: (No9) | 5.46162e-08 prot_Q86SF2 [extracellular] + pmet_HMR_0925 [Golgi apparatus] -> digalactosylceramide [Golgi apparatus] + UDP [Golgi apparatus] | several | - | GALNT7 | -
HMR_0925No10: (No10) | 5.46162e-08 prot_O60909 [extracellular] + pmet_HMR_0925 [Golgi apparatus] -> digalactosylceramide [Golgi apparatus] + UDP [Golgi apparatus] | several | - | B4GALT2 | -
HMR_0925No11: (No11) | 5.46162e-08 prot_Q9UNA3 [extracellular] + pmet_HMR_0925 [Golgi apparatus] -> digalactosylceramide [Golgi apparatus] + UDP [Golgi apparatus] | several | - | A4GNT | -
HMR_0925No12: (No12) | 5.46162e-08 prot_Q9UBX8 [extracellular] + pmet_HMR_0925 [Golgi apparatus] -> digalactosylceramide [Golgi apparatus] + UDP [Golgi apparatus] | several | - | B4GALT6 | -
HMR_0925No13: (No13) | 5.46162e-08 prot_Q86VD9 [extracellular] + pmet_HMR_0925 [Golgi apparatus] -> digalactosylceramide [Golgi apparatus] + UDP [Golgi apparatus] | several | - | PIGZ | -
HMR_0925No14: (No14) | 5.46162e-08 prot_Q9H1C3 [extracellular] + pmet_HMR_0925 [Golgi apparatus] -> digalactosylceramide [Golgi apparatus] + UDP [Golgi apparatus] | several | - | GLT8D2 | -
HMR_0925No15: (No15) | 7.71605e-05 prot_O60513 [extracellular] + pmet_HMR_0925 [Golgi apparatus] -> digalactosylceramide [Golgi apparatus] + UDP [Golgi apparatus] | several | - | B4GALT4 | -
HMR_0925No16: (No16) | 5.46162e-08 prot_Q6ZNI0 [extracellular] + pmet_HMR_0925 [Golgi apparatus] -> digalactosylceramide [Golgi apparatus] + UDP [Golgi apparatus] | several | - | GCNT7 | -
HMR_0925No17: (No17) | 0.0241721 prot_P46977 [extracellular] + pmet_HMR_0925 [Golgi apparatus] -> digalactosylceramide [Golgi apparatus] + UDP [Golgi apparatus] | several | - | STT3A | -
HMR_0925No18: (No18) | 5.46162e-08 prot_Q9NYU2 [extracellular] + pmet_HMR_0925 [Golgi apparatus] -> digalactosylceramide [Golgi apparatus] + UDP [Golgi apparatus] | several | - | UGGT1 | -
HMR_0925No19: (No19) | 5.46162e-08 prot_Q6L9W6 [extracellular] + pmet_HMR_0925 [Golgi apparatus] -> digalactosylceramide [Golgi apparatus] + UDP [Golgi apparatus] | several | - | B4GALNT3 | -
HMR_0925No20: (No20) | 5.46162e-08 prot_Q9H3S5 [extracellular] + pmet_HMR_0925 [Golgi apparatus] -> digalactosylceramide [Golgi apparatus] + UDP [Golgi apparatus] | several | - | PIGM | -
HMR_0925No21: (No21) | 0.000112007 prot_O15294 [extracellular] + pmet_HMR_0925 [Golgi apparatus] -> digalactosylceramide [Golgi apparatus] + UDP [Golgi apparatus] | several | - | OGT | -
HMR_0925No22: (No22) | 5.46162e-08 prot_Q8N5D6 [extracellular] + pmet_HMR_0925 [Golgi apparatus] -> digalactosylceramide [Golgi apparatus] + UDP [Golgi apparatus] | several | - | GBGT1 | -
HMR_0925No23: (No23) | 5.46162e-08 prot_Q8NFL0 [extracellular] + pmet_HMR_0925 [Golgi apparatus] -> digalactosylceramide [Golgi apparatus] + UDP [Golgi apparatus] | several | - | B3GNT7 | -
HMR_0925No24: (No24) | 5.46162e-08 prot_O43286 [extracellular] + pmet_HMR_0925 [Golgi apparatus] -> digalactosylceramide [Golgi apparatus] + UDP [Golgi apparatus] | several | - | B4GALT5 | -
HMR_0925No25: (No25) | 5.46162e-08 prot_O60512 [extracellular] + pmet_HMR_0925 [Golgi apparatus] -> digalactosylceramide [Golgi apparatus] + UDP [Golgi apparatus] | several | - | B4GALT3 | -
HMR_0925No26: (No26) | 5.46162e-08 prot_O43825 [extracellular] + pmet_HMR_0925 [Golgi apparatus] -> digalactosylceramide [Golgi apparatus] + UDP [Golgi apparatus] | several | - | B3GALT2 | -
HMR_0925No27: (No27) | 5.46162e-08 prot_Q8NCR0 [extracellular] + pmet_HMR_0925 [Golgi apparatus] -> digalactosylceramide [Golgi apparatus] + UDP [Golgi apparatus] | several | - | B3GALNT2 | -
HMR_0925No28: (No28) | 0.00765228 prot_Q8NBL1 [extracellular] + pmet_HMR_0925 [Golgi apparatus] -> digalactosylceramide [Golgi apparatus] + UDP [Golgi apparatus] | several | - | POGLUT1 | -
HMR_0925No29: (No29) | 0.0241721 prot_Q8TCJ2 [extracellular] + pmet_HMR_0925 [Golgi apparatus] -> digalactosylceramide [Golgi apparatus] + UDP [Golgi apparatus] | several | - | STT3B | -
HMR_0925No30: (No30) | 5.46162e-08 prot_Q8NHY0 [extracellular] + pmet_HMR_0925 [Golgi apparatus] -> digalactosylceramide [Golgi apparatus] + UDP [Golgi apparatus] | several | - | B4GALNT2 | -
HMR_0925No31: (No31) | 1.37741e-06 prot_Q3V5L5 [extracellular] + pmet_HMR_0925 [Golgi apparatus] -> digalactosylceramide [Golgi apparatus] + UDP [Golgi apparatus] | several | - | MGAT5B | -
HMR_0925No32: (No32) | 0.00156937 prot_Q9NY97 [extracellular] + pmet_HMR_0925 [Golgi apparatus] -> digalactosylceramide [Golgi apparatus] + UDP [Golgi apparatus] | several | - | B3GNT2 | -
HMR_0925No33: (No33) | 5.46162e-08 prot_Q9Y5Z6 [extracellular] + pmet_HMR_0925 [Golgi apparatus] -> digalactosylceramide [Golgi apparatus] + UDP [Golgi apparatus] | several | - | B3GALT1 | -
HMR_0925No34: (No34) | 5.46162e-08 prot_Q9Y231 [extracellular] + pmet_HMR_0925 [Golgi apparatus] -> digalactosylceramide [Golgi apparatus] + UDP [Golgi apparatus] | several | - | FUT9 | -
HMR_0925No35: (No35) | 5.46162e-08 prot_Q6P4F1 [extracellular] + pmet_HMR_0925 [Golgi apparatus] -> digalactosylceramide [Golgi apparatus] + UDP [Golgi apparatus] | several | - | POFUT3 | -
HMR_0925No36: (No36) | 5.46162e-08 prot_Q67FW5 [extracellular] + pmet_HMR_0925 [Golgi apparatus] -> digalactosylceramide [Golgi apparatus] + UDP [Golgi apparatus] | several | - | QTGAL | -
HMR_0925No37: (No37) | 0.00156937 prot_Q9C0J1 [extracellular] + pmet_HMR_0925 [Golgi apparatus] -> digalactosylceramide [Golgi apparatus] + UDP [Golgi apparatus] | several | - | B3GNT4 | -
HMR_0925No38: (No38) | 5.46162e-08 prot_Q9BYG0 [extracellular] + pmet_HMR_0925 [Golgi apparatus] -> digalactosylceramide [Golgi apparatus] + UDP [Golgi apparatus] | several | - | B3GNT5 | -
HMR_0925No39: (No39) | 5.46162e-08 prot_Q7Z7M8 [extracellular] + pmet_HMR_0925 [Golgi apparatus] -> digalactosylceramide [Golgi apparatus] + UDP [Golgi apparatus] | several | - | B3GNT8 | -
HMR_0925No40: (No40) | 0.00156937 prot_Q9Y2A9 [extracellular] + pmet_HMR_0925 [Golgi apparatus] -> digalactosylceramide [Golgi apparatus] + UDP [Golgi apparatus] | several | - | B3GNT3 | -
HMR_0925No41: (No41) | 5.46162e-08 prot_Q11130 [extracellular] + pmet_HMR_0925 [Golgi apparatus] -> digalactosylceramide [Golgi apparatus] + UDP [Golgi apparatus] | several | - | FUT7 | -
HMR_0925No42: (No42) | 5.46162e-08 prot_Q76KP1 [extracellular] + pmet_HMR_0925 [Golgi apparatus] -> digalactosylceramide [Golgi apparatus] + UDP [Golgi apparatus] | several | - | B4GALNT4 | -
HMR_0925No43: (No43) | 5.46162e-08 prot_Q9Y2C3 [extracellular] + pmet_HMR_0925 [Golgi apparatus] -> digalactosylceramide [Golgi apparatus] + UDP [Golgi apparatus] | several | - | B3GALT5 | -
HMR_0925No44: (No44) | 5.46162e-08 prot_Q6Y288 [extracellular] + pmet_HMR_0925 [Golgi apparatus] -> digalactosylceramide [Golgi apparatus] + UDP [Golgi apparatus] | several | - | B3GLCT | -
HMR_0925No45: (No45) | 5.46162e-08 prot_Q6GMV1 [extracellular] + pmet_HMR_0925 [Golgi apparatus] -> digalactosylceramide [Golgi apparatus] + UDP [Golgi apparatus] | several | - | ENSG00000189366 | -
HMR_0925No46: (No46) | 5.46162e-08 prot_P22083 [extracellular] + pmet_HMR_0925 [Golgi apparatus] -> digalactosylceramide [Golgi apparatus] + UDP [Golgi apparatus] | several | - | FUT4 | -
HMR_0925No47: (No47) | 5.46162e-08 prot_Q495W5 [extracellular] + pmet_HMR_0925 [Golgi apparatus] -> digalactosylceramide [Golgi apparatus] + UDP [Golgi apparatus] | several | - | POFUT4 | -
HMR_0925No48: (No48) | 3.97393 prot_Q6ZMB0 [extracellular] + pmet_HMR_0925 [Golgi apparatus] -> digalactosylceramide [Golgi apparatus] + UDP [Golgi apparatus] | several | - | B3GNT6 | -
HMR_0925No49: (No49) | 5.46162e-08 prot_Q7Z4J2 [extracellular] + pmet_HMR_0925 [Golgi apparatus] -> digalactosylceramide [Golgi apparatus] + UDP [Golgi apparatus] | several | - | GLT6D1 | -
HMR_0925No50: (No50) | 5.46162e-08 prot_A6NG13 [extracellular] + pmet_HMR_0925 [Golgi apparatus] -> digalactosylceramide [Golgi apparatus] + UDP [Golgi apparatus] | several | - | MGAT4D | -
HMR_0925No51: (No51) | 5.46162e-08 prot_Q6UX72 [extracellular] + pmet_HMR_0925 [Golgi apparatus] -> digalactosylceramide [Golgi apparatus] + UDP [Golgi apparatus] | several | - | B3GNT9 | -
HMR_0925No52: (No52) | 5.46162e-08 prot_C9J202 [extracellular] + pmet_HMR_0925 [Golgi apparatus] -> digalactosylceramide [Golgi apparatus] + UDP [Golgi apparatus] | several | - | ALG1L2 | -
HMR_0926No1: (No1) | 5.46162e-08 prot_Q68CQ7 [extracellular] + pmet_HMR_0926 [cytosol] -> LacCer pool [cytosol] + UDP [cytosol] | several | - | GLT8D1 | -
HMR_0926No2: (No2) | 5.46162e-08 prot_Q9UBV7 [extracellular] + pmet_HMR_0926 [cytosol] -> LacCer pool [cytosol] + UDP [cytosol] | several | - | B4GALT7 | -
HMR_0926No3: (No3) | 5.46162e-08 prot_Q9NUD9 [extracellular] + pmet_HMR_0926 [cytosol] -> LacCer pool [cytosol] + UDP [cytosol] | several | - | PIGV | -
HMR_0926No4: (No4) | 5.46162e-08 prot_Q92521 [extracellular] + pmet_HMR_0926 [cytosol] -> LacCer pool [cytosol] + UDP [cytosol] | several | - | PIGB | -
HMR_0926No5: (No5) | 5.46162e-08 prot_Q8WZA1 [extracellular] + pmet_HMR_0926 [cytosol] -> LacCer pool [cytosol] + UDP [cytosol] | several | - | POMGNT1 | -
HMR_0926No6: (No6) | 5.46162e-08 prot_P15291 [extracellular] + pmet_HMR_0926 [cytosol] -> LacCer pool [cytosol] + UDP [cytosol] | several | - | B4GALT1 | -
HMR_0926No7: (No7) | 5.46162e-08 prot_Q9NYU1 [extracellular] + pmet_HMR_0926 [cytosol] -> LacCer pool [cytosol] + UDP [cytosol] | several | - | UGGT2 | -
HMR_0926No8: (No8) | 5.46162e-08 prot_Q7Z4T8 [extracellular] + pmet_HMR_0926 [cytosol] -> LacCer pool [cytosol] + UDP [cytosol] | several | - | GALNTL5 | -
HMR_0926No9: (No9) | 5.46162e-08 prot_Q86SF2 [extracellular] + pmet_HMR_0926 [cytosol] -> LacCer pool [cytosol] + UDP [cytosol] | several | - | GALNT7 | -
HMR_0926No10: (No10) | 5.46162e-08 prot_O60909 [extracellular] + pmet_HMR_0926 [cytosol] -> LacCer pool [cytosol] + UDP [cytosol] | several | - | B4GALT2 | -
HMR_0926No11: (No11) | 5.46162e-08 prot_Q9UNA3 [extracellular] + pmet_HMR_0926 [cytosol] -> LacCer pool [cytosol] + UDP [cytosol] | several | - | A4GNT | -
HMR_0926No12: (No12) | 5.46162e-08 prot_Q9UBX8 [extracellular] + pmet_HMR_0926 [cytosol] -> LacCer pool [cytosol] + UDP [cytosol] | several | - | B4GALT6 | -
HMR_0926No13: (No13) | 5.46162e-08 prot_Q86VD9 [extracellular] + pmet_HMR_0926 [cytosol] -> LacCer pool [cytosol] + UDP [cytosol] | several | - | PIGZ | -
HMR_0926No14: (No14) | 5.46162e-08 prot_Q9H1C3 [extracellular] + pmet_HMR_0926 [cytosol] -> LacCer pool [cytosol] + UDP [cytosol] | several | - | GLT8D2 | -
HMR_0926No15: (No15) | 7.71605e-05 prot_O60513 [extracellular] + pmet_HMR_0926 [cytosol] -> LacCer pool [cytosol] + UDP [cytosol] | several | - | B4GALT4 | -
HMR_0926No16: (No16) | 5.46162e-08 prot_Q6ZNI0 [extracellular] + pmet_HMR_0926 [cytosol] -> LacCer pool [cytosol] + UDP [cytosol] | several | - | GCNT7 | -
HMR_0926No17: (No17) | 0.0241721 prot_P46977 [extracellular] + pmet_HMR_0926 [cytosol] -> LacCer pool [cytosol] + UDP [cytosol] | several | - | STT3A | -
HMR_0926No18: (No18) | 5.46162e-08 prot_Q9NYU2 [extracellular] + pmet_HMR_0926 [cytosol] -> LacCer pool [cytosol] + UDP [cytosol] | several | - | UGGT1 | -
HMR_0926No19: (No19) | 5.46162e-08 prot_Q6L9W6 [extracellular] + pmet_HMR_0926 [cytosol] -> LacCer pool [cytosol] + UDP [cytosol] | several | - | B4GALNT3 | -
HMR_0926No20: (No20) | 5.46162e-08 prot_Q9H3S5 [extracellular] + pmet_HMR_0926 [cytosol] -> LacCer pool [cytosol] + UDP [cytosol] | several | - | PIGM | -
HMR_0926No21: (No21) | 0.000112007 prot_O15294 [extracellular] + pmet_HMR_0926 [cytosol] -> LacCer pool [cytosol] + UDP [cytosol] | several | - | OGT | -
HMR_0926No22: (No22) | 5.46162e-08 prot_Q8N5D6 [extracellular] + pmet_HMR_0926 [cytosol] -> LacCer pool [cytosol] + UDP [cytosol] | several | - | GBGT1 | -
HMR_0926No23: (No23) | 5.46162e-08 prot_Q8NFL0 [extracellular] + pmet_HMR_0926 [cytosol] -> LacCer pool [cytosol] + UDP [cytosol] | several | - | B3GNT7 | -
HMR_0926No24: (No24) | 5.46162e-08 prot_O43286 [extracellular] + pmet_HMR_0926 [cytosol] -> LacCer pool [cytosol] + UDP [cytosol] | several | - | B4GALT5 | -
HMR_0926No25: (No25) | 5.46162e-08 prot_O60512 [extracellular] + pmet_HMR_0926 [cytosol] -> LacCer pool [cytosol] + UDP [cytosol] | several | - | B4GALT3 | -
HMR_0926No26: (No26) | 5.46162e-08 prot_O43825 [extracellular] + pmet_HMR_0926 [cytosol] -> LacCer pool [cytosol] + UDP [cytosol] | several | - | B3GALT2 | -
HMR_0926No27: (No27) | 5.46162e-08 prot_Q8NCR0 [extracellular] + pmet_HMR_0926 [cytosol] -> LacCer pool [cytosol] + UDP [cytosol] | several | - | B3GALNT2 | -
HMR_0926No28: (No28) | 0.00765228 prot_Q8NBL1 [extracellular] + pmet_HMR_0926 [cytosol] -> LacCer pool [cytosol] + UDP [cytosol] | several | - | POGLUT1 | -
HMR_0926No29: (No29) | 0.0241721 prot_Q8TCJ2 [extracellular] + pmet_HMR_0926 [cytosol] -> LacCer pool [cytosol] + UDP [cytosol] | several | - | STT3B | -
HMR_0926No30: (No30) | 5.46162e-08 prot_Q8NHY0 [extracellular] + pmet_HMR_0926 [cytosol] -> LacCer pool [cytosol] + UDP [cytosol] | several | - | B4GALNT2 | -
HMR_0926No31: (No31) | 1.37741e-06 prot_Q3V5L5 [extracellular] + pmet_HMR_0926 [cytosol] -> LacCer pool [cytosol] + UDP [cytosol] | several | - | MGAT5B | -
HMR_0926No32: (No32) | 0.00156937 prot_Q9NY97 [extracellular] + pmet_HMR_0926 [cytosol] -> LacCer pool [cytosol] + UDP [cytosol] | several | - | B3GNT2 | -
HMR_0926No33: (No33) | 5.46162e-08 prot_Q9Y5Z6 [extracellular] + pmet_HMR_0926 [cytosol] -> LacCer pool [cytosol] + UDP [cytosol] | several | - | B3GALT1 | -
HMR_0926No34: (No34) | 5.46162e-08 prot_Q9Y231 [extracellular] + pmet_HMR_0926 [cytosol] -> LacCer pool [cytosol] + UDP [cytosol] | several | - | FUT9 | -
HMR_0926No35: (No35) | 5.46162e-08 prot_Q6P4F1 [extracellular] + pmet_HMR_0926 [cytosol] -> LacCer pool [cytosol] + UDP [cytosol] | several | - | POFUT3 | -
HMR_0926No36: (No36) | 5.46162e-08 prot_Q67FW5 [extracellular] + pmet_HMR_0926 [cytosol] -> LacCer pool [cytosol] + UDP [cytosol] | several | - | QTGAL | -
HMR_0926No37: (No37) | 0.00156937 prot_Q9C0J1 [extracellular] + pmet_HMR_0926 [cytosol] -> LacCer pool [cytosol] + UDP [cytosol] | several | - | B3GNT4 | -
HMR_0926No38: (No38) | 5.46162e-08 prot_Q9BYG0 [extracellular] + pmet_HMR_0926 [cytosol] -> LacCer pool [cytosol] + UDP [cytosol] | several | - | B3GNT5 | -
HMR_0926No39: (No39) | 5.46162e-08 prot_Q7Z7M8 [extracellular] + pmet_HMR_0926 [cytosol] -> LacCer pool [cytosol] + UDP [cytosol] | several | - | B3GNT8 | -
HMR_0926No40: (No40) | 0.00156937 prot_Q9Y2A9 [extracellular] + pmet_HMR_0926 [cytosol] -> LacCer pool [cytosol] + UDP [cytosol] | several | - | B3GNT3 | -
HMR_0926No41: (No41) | 5.46162e-08 prot_Q11130 [extracellular] + pmet_HMR_0926 [cytosol] -> LacCer pool [cytosol] + UDP [cytosol] | several | - | FUT7 | -
HMR_0926No42: (No42) | 5.46162e-08 prot_Q76KP1 [extracellular] + pmet_HMR_0926 [cytosol] -> LacCer pool [cytosol] + UDP [cytosol] | several | - | B4GALNT4 | -
HMR_0926No43: (No43) | 5.46162e-08 prot_Q9Y2C3 [extracellular] + pmet_HMR_0926 [cytosol] -> LacCer pool [cytosol] + UDP [cytosol] | several | - | B3GALT5 | -
HMR_0926No44: (No44) | 5.46162e-08 prot_Q6Y288 [extracellular] + pmet_HMR_0926 [cytosol] -> LacCer pool [cytosol] + UDP [cytosol] | several | - | B3GLCT | -
HMR_0926No45: (No45) | 5.46162e-08 prot_Q6GMV1 [extracellular] + pmet_HMR_0926 [cytosol] -> LacCer pool [cytosol] + UDP [cytosol] | several | - | ENSG00000189366 | -
HMR_0926No46: (No46) | 5.46162e-08 prot_P22083 [extracellular] + pmet_HMR_0926 [cytosol] -> LacCer pool [cytosol] + UDP [cytosol] | several | - | FUT4 | -
HMR_0926No47: (No47) | 5.46162e-08 prot_Q495W5 [extracellular] + pmet_HMR_0926 [cytosol] -> LacCer pool [cytosol] + UDP [cytosol] | several | - | POFUT4 | -
HMR_0926No48: (No48) | 3.97393 prot_Q6ZMB0 [extracellular] + pmet_HMR_0926 [cytosol] -> LacCer pool [cytosol] + UDP [cytosol] | several | - | B3GNT6 | -
HMR_0926No49: (No49) | 5.46162e-08 prot_Q7Z4J2 [extracellular] + pmet_HMR_0926 [cytosol] -> LacCer pool [cytosol] + UDP [cytosol] | several | - | GLT6D1 | -
HMR_0926No50: (No50) | 5.46162e-08 prot_A6NG13 [extracellular] + pmet_HMR_0926 [cytosol] -> LacCer pool [cytosol] + UDP [cytosol] | several | - | MGAT4D | -
HMR_0926No51: (No51) | 5.46162e-08 prot_Q6UX72 [extracellular] + pmet_HMR_0926 [cytosol] -> LacCer pool [cytosol] + UDP [cytosol] | several | - | B3GNT9 | -
HMR_0926No52: (No52) | 5.46162e-08 prot_C9J202 [extracellular] + pmet_HMR_0926 [cytosol] -> LacCer pool [cytosol] + UDP [cytosol] | several | - | ALG1L2 | -
HMR_8379No1: (No1) | pmet_HMR_8379 [cytosol] + 0.000298686 prot_Q9BRB3 [extracellular] -> N-acetyl-D-glucosaminylphosphatidylinositol [cytosol] + UDP [cytosol] | several | - | PIGQ | -
HMR_8379No2: (No2) | pmet_HMR_8379 [cytosol] + 0.000298686 prot_Q14442 [extracellular] -> N-acetyl-D-glucosaminylphosphatidylinositol [cytosol] + UDP [cytosol] | several | - | PIGH | -
HMR_8379No3: (No3) | pmet_HMR_8379 [cytosol] + 0.000298686 prot_Q92535 [extracellular] -> N-acetyl-D-glucosaminylphosphatidylinositol [cytosol] + UDP [cytosol] | several | - | PIGC | -
HMR_8379No4: (No4) | pmet_HMR_8379 [cytosol] + 0.000298686 prot_Q96I23 [extracellular] -> N-acetyl-D-glucosaminylphosphatidylinositol [cytosol] + UDP [cytosol] | several | - | PYURF | -
HMR_8379No5: (No5) | pmet_HMR_8379 [cytosol] + 0.000298686 prot_P37287 [extracellular] -> N-acetyl-D-glucosaminylphosphatidylinositol [cytosol] + UDP [cytosol] | several | - | PIGA | -
HMR_8379No6: (No6) | pmet_HMR_8379 [cytosol] + 0.000298686 prot_P57054 [extracellular] -> N-acetyl-D-glucosaminylphosphatidylinositol [cytosol] + UDP [cytosol] | several | - | PIGP | -
HMR_7185No1: (No1) | 0.000298686 prot_Q9BRB3 [extracellular] + pmet_HMR_7185 [endoplasmic reticulum] -> N-acetyl-D-glucosaminylphosphatidylinositol [endoplasmic reticulum] + UDP [endoplasmic reticulum] | several | - | PIGQ | -
HMR_7185No2: (No2) | 0.000298686 prot_Q14442 [extracellular] + pmet_HMR_7185 [endoplasmic reticulum] -> N-acetyl-D-glucosaminylphosphatidylinositol [endoplasmic reticulum] + UDP [endoplasmic reticulum] | several | - | PIGH | -
HMR_7185No3: (No3) | 0.000298686 prot_Q92535 [extracellular] + pmet_HMR_7185 [endoplasmic reticulum] -> N-acetyl-D-glucosaminylphosphatidylinositol [endoplasmic reticulum] + UDP [endoplasmic reticulum] | several | - | PIGC | -
HMR_7185No4: (No4) | 0.000298686 prot_Q96I23 [extracellular] + pmet_HMR_7185 [endoplasmic reticulum] -> N-acetyl-D-glucosaminylphosphatidylinositol [endoplasmic reticulum] + UDP [endoplasmic reticulum] | several | - | PYURF | -
HMR_7185No5: (No5) | 0.000298686 prot_P37287 [extracellular] + pmet_HMR_7185 [endoplasmic reticulum] -> N-acetyl-D-glucosaminylphosphatidylinositol [endoplasmic reticulum] + UDP [endoplasmic reticulum] | several | - | PIGA | -
HMR_7185No6: (No6) | 0.000298686 prot_P57054 [extracellular] + pmet_HMR_7185 [endoplasmic reticulum] -> N-acetyl-D-glucosaminylphosphatidylinositol [endoplasmic reticulum] + UDP [endoplasmic reticulum] | several | - | PIGP | -
HMR_8383No1: (No1) | 5.08751e-08 prot_Q9H3S5 [extracellular] + pmet_HMR_8383 [endoplasmic reticulum] -> dolichyl-phosphate [endoplasmic reticulum] + mgacpail heparan sulfate [endoplasmic reticulum] | several | - | PIGM | -
HMR_8383No2: (No2) | pmet_HMR_8383 [endoplasmic reticulum] + 5.08751e-08 prot_Q8TBF5 [extracellular] -> dolichyl-phosphate [endoplasmic reticulum] + mgacpail heparan sulfate [endoplasmic reticulum] | several | - | PIGX | -
HMR_8393No1: (No1) | pmet_HMR_8393 [endoplasmic reticulum] + 2.89352e-08 prot_Q07326 [extracellular] -> 1,2-diacylglycerol-LD-PE pool [endoplasmic reticulum] + em3gacpail heparan sulfate [endoplasmic reticulum] | several | - | PIGF | -
HMR_8393No2: (No2) | pmet_HMR_8393 [endoplasmic reticulum] + 2.89352e-08 prot_Q8TEQ8 [extracellular] -> 1,2-diacylglycerol-LD-PE pool [endoplasmic reticulum] + em3gacpail heparan sulfate [endoplasmic reticulum] | several | - | PIGO | -
HMR_8393No3: (No3) | pmet_HMR_8393 [endoplasmic reticulum] + 2.89352e-08 prot_Q5H8A4 [extracellular] -> 1,2-diacylglycerol-LD-PE pool [endoplasmic reticulum] + em3gacpail heparan sulfate [endoplasmic reticulum] | several | - | PIGG | -
HMR_8395No1: (No1) | 2.89352e-08 prot_Q07326 [extracellular] + pmet_HMR_8395 [endoplasmic reticulum] -> 1,2-diacylglycerol-LD-PE pool [endoplasmic reticulum] + emem2gacpail heparan sulfate [endoplasmic reticulum] | several | - | PIGF | -
HMR_8395No2: (No2) | 2.89352e-08 prot_Q5H8A4 [extracellular] + pmet_HMR_8395 [endoplasmic reticulum] -> 1,2-diacylglycerol-LD-PE pool [endoplasmic reticulum] + emem2gacpail heparan sulfate [endoplasmic reticulum] | several | - | PIGG | -
HMR_8396No1: (No1) | 2.89352e-08 prot_Q07326 [extracellular] + pmet_HMR_8396 [endoplasmic reticulum] -> 1,2-diacylglycerol-LD-PE pool [endoplasmic reticulum] + em2emgacpail heparan sulfate [endoplasmic reticulum] | several | - | PIGF | -
HMR_8396No2: (No2) | 2.89352e-08 prot_Q8TEQ8 [extracellular] + pmet_HMR_8396 [endoplasmic reticulum] -> 1,2-diacylglycerol-LD-PE pool [endoplasmic reticulum] + em2emgacpail heparan sulfate [endoplasmic reticulum] | several | - | PIGO | -
HMR_8396No3: (No3) | 2.89352e-08 prot_Q5H8A4 [extracellular] + pmet_HMR_8396 [endoplasmic reticulum] -> 1,2-diacylglycerol-LD-PE pool [endoplasmic reticulum] + em2emgacpail heparan sulfate [endoplasmic reticulum] | several | - | PIGG | -
HMR_8398No1: (No1) | 2.89352e-08 prot_Q07326 [extracellular] + pmet_HMR_8398 [endoplasmic reticulum] -> 1,2-diacylglycerol-LD-PE pool [endoplasmic reticulum] + gpi heparan sulfate [endoplasmic reticulum] | several | - | PIGF | -
HMR_8398No2: (No2) | 2.89352e-08 prot_Q5H8A4 [extracellular] + pmet_HMR_8398 [endoplasmic reticulum] -> 1,2-diacylglycerol-LD-PE pool [endoplasmic reticulum] + gpi heparan sulfate [endoplasmic reticulum] | several | - | PIGG | -
HMR_8401No1: (No1) | 2.89352e-08 prot_Q07326 [extracellular] + pmet_HMR_8401 [endoplasmic reticulum] -> 1,2-diacylglycerol-LD-PE pool [endoplasmic reticulum] + mem2emgacpail heparan sulfate [endoplasmic reticulum] | several | - | PIGF | -
HMR_8401No2: (No2) | 2.89352e-08 prot_Q8TEQ8 [extracellular] + pmet_HMR_8401 [endoplasmic reticulum] -> 1,2-diacylglycerol-LD-PE pool [endoplasmic reticulum] + mem2emgacpail heparan sulfate [endoplasmic reticulum] | several | - | PIGO | -
HMR_8401No3: (No3) | 2.89352e-08 prot_Q5H8A4 [extracellular] + pmet_HMR_8401 [endoplasmic reticulum] -> 1,2-diacylglycerol-LD-PE pool [endoplasmic reticulum] + mem2emgacpail heparan sulfate [endoplasmic reticulum] | several | - | PIGG | -
HMR_8402No1: (No1) | pmet_HMR_8402 [endoplasmic reticulum] + 7.01459e-10 prot_Q96S52 [extracellular] -> em2emgacpail [endoplasmic reticulum] + gpi [endoplasmic reticulum] | several | - | PIGS | -
HMR_8402No2: (No2) | pmet_HMR_8402 [endoplasmic reticulum] + 7.01459e-10 prot_Q9H490 [extracellular] -> em2emgacpail [endoplasmic reticulum] + gpi [endoplasmic reticulum] | several | - | PIGU | -
HMR_8402No3: (No3) | pmet_HMR_8402 [endoplasmic reticulum] + 7.01459e-10 prot_Q969N2 [extracellular] -> em2emgacpail [endoplasmic reticulum] + gpi [endoplasmic reticulum] | several | - | PIGT | -
HMR_8402No4: (No4) | pmet_HMR_8402 [endoplasmic reticulum] + 7.01459e-10 prot_Q92643 [extracellular] -> em2emgacpail [endoplasmic reticulum] + gpi [endoplasmic reticulum] | several | - | PIGK | -
HMR_8402No5: (No5) | pmet_HMR_8402 [endoplasmic reticulum] + 7.01459e-10 prot_O43292 [extracellular] -> em2emgacpail [endoplasmic reticulum] + gpi [endoplasmic reticulum] | several | - | GPAA1 | -
HMR_8404No1: (No1) | 7.01459e-10 prot_Q96S52 [extracellular] + pmet_HMR_8404 [endoplasmic reticulum] -> gpi [endoplasmic reticulum] + gpi [endoplasmic reticulum] | several | - | PIGS | -
HMR_8404No2: (No2) | 7.01459e-10 prot_Q9H490 [extracellular] + pmet_HMR_8404 [endoplasmic reticulum] -> gpi [endoplasmic reticulum] + gpi [endoplasmic reticulum] | several | - | PIGU | -
HMR_8404No3: (No3) | 7.01459e-10 prot_Q969N2 [extracellular] + pmet_HMR_8404 [endoplasmic reticulum] -> gpi [endoplasmic reticulum] + gpi [endoplasmic reticulum] | several | - | PIGT | -
HMR_8404No4: (No4) | 7.01459e-10 prot_Q92643 [extracellular] + pmet_HMR_8404 [endoplasmic reticulum] -> gpi [endoplasmic reticulum] + gpi [endoplasmic reticulum] | several | - | PIGK | -
HMR_8404No5: (No5) | 7.01459e-10 prot_O43292 [extracellular] + pmet_HMR_8404 [endoplasmic reticulum] -> gpi [endoplasmic reticulum] + gpi [endoplasmic reticulum] | several | - | GPAA1 | -
HMR_8406No1: (No1) | 7.01459e-10 prot_Q96S52 [extracellular] + pmet_HMR_8406 [endoplasmic reticulum] -> gpi [endoplasmic reticulum] + m3gacpail [endoplasmic reticulum] | several | - | PIGS | -
HMR_8406No2: (No2) | 7.01459e-10 prot_Q9H490 [extracellular] + pmet_HMR_8406 [endoplasmic reticulum] -> gpi [endoplasmic reticulum] + m3gacpail [endoplasmic reticulum] | several | - | PIGU | -
HMR_8406No3: (No3) | 7.01459e-10 prot_Q969N2 [extracellular] + pmet_HMR_8406 [endoplasmic reticulum] -> gpi [endoplasmic reticulum] + m3gacpail [endoplasmic reticulum] | several | - | PIGT | -
HMR_8406No4: (No4) | 7.01459e-10 prot_Q92643 [extracellular] + pmet_HMR_8406 [endoplasmic reticulum] -> gpi [endoplasmic reticulum] + m3gacpail [endoplasmic reticulum] | several | - | PIGK | -
HMR_8406No5: (No5) | 7.01459e-10 prot_O43292 [extracellular] + pmet_HMR_8406 [endoplasmic reticulum] -> gpi [endoplasmic reticulum] + m3gacpail [endoplasmic reticulum] | several | - | GPAA1 | -
HMR_8407No1: (No1) | 7.01459e-10 prot_Q96S52 [extracellular] + pmet_HMR_8407 [endoplasmic reticulum] -> gpi [endoplasmic reticulum] + mem2emgacpail [endoplasmic reticulum] | several | - | PIGS | -
HMR_8407No2: (No2) | 7.01459e-10 prot_Q9H490 [extracellular] + pmet_HMR_8407 [endoplasmic reticulum] -> gpi [endoplasmic reticulum] + mem2emgacpail [endoplasmic reticulum] | several | - | PIGU | -
HMR_8407No3: (No3) | 7.01459e-10 prot_Q969N2 [extracellular] + pmet_HMR_8407 [endoplasmic reticulum] -> gpi [endoplasmic reticulum] + mem2emgacpail [endoplasmic reticulum] | several | - | PIGT | -
HMR_8407No4: (No4) | 7.01459e-10 prot_Q92643 [extracellular] + pmet_HMR_8407 [endoplasmic reticulum] -> gpi [endoplasmic reticulum] + mem2emgacpail [endoplasmic reticulum] | several | - | PIGK | -
HMR_8407No5: (No5) | 7.01459e-10 prot_O43292 [extracellular] + pmet_HMR_8407 [endoplasmic reticulum] -> gpi [endoplasmic reticulum] + mem2emgacpail [endoplasmic reticulum] | several | - | GPAA1 | -
HMR_1979No1: (No1) | 0.00231481 prot_P14060 [extracellular] + pmet_HMR_1979 [cytosol] -> H+ [cytosol] + NADH [cytosol] + pregn-5-ene-3,20-dione [cytosol] | several | - | HSD3B1 | -
HMR_1979No2: (No2) | 0.00231481 prot_P26439 [extracellular] + pmet_HMR_1979 [cytosol] -> H+ [cytosol] + NADH [cytosol] + pregn-5-ene-3,20-dione [cytosol] | several | - | HSD3B2 | -
HMR_1980No1: (No1) | 5.68053e-08 prot_P14060 [extracellular] + pmet_HMR_1980 [cytosol] -> progesterone [cytosol] | several | - | HSD3B1 | -
HMR_1980No2: (No2) | 5.68053e-08 prot_P26439 [extracellular] + pmet_HMR_1980 [cytosol] -> progesterone [cytosol] | several | - | HSD3B2 | -
HMR_1985No1: (No1) | 2.17014e-06 prot_P05093 [extracellular] + pmet_HMR_1985 [cytosol] -> 4-androstene-3,17-dione [cytosol] + acetate [cytosol] + H2O [cytosol] + NADP+ [cytosol] | several | - | CYP17A1 | -
HMR_1985No2: (No2) | 0.0524109 prot_Q9BYV7 [extracellular] + pmet_HMR_1985 [cytosol] -> 4-androstene-3,17-dione [cytosol] + acetate [cytosol] + H2O [cytosol] + NADP+ [cytosol] | several | - | BCO2 | -
HMR_1987No1: (No1) | 2.17014e-06 prot_P05093 [extracellular] + pmet_HMR_1987 [endoplasmic reticulum] -> 4-androstene-3,17-dione [endoplasmic reticulum] + acetate [endoplasmic reticulum] + H2O [endoplasmic reticulum] + NADP+ [endoplasmic reticulum] | several | - | CYP17A1 | -
HMR_1987No2: (No2) | 0.0524109 prot_Q9BYV7 [extracellular] + pmet_HMR_1987 [endoplasmic reticulum] -> 4-androstene-3,17-dione [endoplasmic reticulum] + acetate [endoplasmic reticulum] + H2O [endoplasmic reticulum] + NADP+ [endoplasmic reticulum] | several | - | BCO2 | -
HMR_1995No1: (No1) | 0.00166334 prot_P15538 [extracellular] + pmet_HMR_1995 [mitochondria] -> cortisol [mitochondria] + H2O [mitochondria] + NADP+ [mitochondria] | several | - | CYP11B1 | -
HMR_1995No2: (No2) | 0.00166334 prot_P19099 [extracellular] + pmet_HMR_1995 [mitochondria] -> cortisol [mitochondria] + H2O [mitochondria] + NADP+ [mitochondria] | several | - | CYP11B2 | -
HMR_1999No1: (No1) | 2.17014e-06 prot_P05093 [extracellular] + pmet_HMR_1999 [cytosol] -> 11beta-hydroxyandrost-4-ene-3,17-dione [cytosol] + acetate [cytosol] + H2O [cytosol] + NADP+ [cytosol] | several | - | CYP17A1 | -
HMR_1999No2: (No2) | 0.000187688 prot_P15538 [extracellular] + pmet_HMR_1999 [cytosol] -> 11beta-hydroxyandrost-4-ene-3,17-dione [cytosol] + acetate [cytosol] + H2O [cytosol] + NADP+ [cytosol] | several | - | CYP11B1 | -
HMR_1999No3: (No3) | 0.000187688 prot_P19099 [extracellular] + pmet_HMR_1999 [cytosol] -> 11beta-hydroxyandrost-4-ene-3,17-dione [cytosol] + acetate [cytosol] + H2O [cytosol] + NADP+ [cytosol] | several | - | CYP11B2 | -
HMR_1999No4: (No4) | 0.0524109 prot_Q9BYV7 [extracellular] + pmet_HMR_1999 [cytosol] -> 11beta-hydroxyandrost-4-ene-3,17-dione [cytosol] + acetate [cytosol] + H2O [cytosol] + NADP+ [cytosol] | several | - | BCO2 | -
HMR_2000No1: (No1) | 2.17014e-06 prot_P05093 [extracellular] + pmet_HMR_2000 [mitochondria] -> 11beta-hydroxyandrost-4-ene-3,17-dione [mitochondria] + acetate [mitochondria] + H2O [mitochondria] + NADP+ [mitochondria] | several | - | CYP17A1 | -
HMR_2000No2: (No2) | 0.000187688 prot_P15538 [extracellular] + pmet_HMR_2000 [mitochondria] -> 11beta-hydroxyandrost-4-ene-3,17-dione [mitochondria] + acetate [mitochondria] + H2O [mitochondria] + NADP+ [mitochondria] | several | - | CYP11B1 | -
HMR_2000No3: (No3) | 0.000187688 prot_P19099 [extracellular] + pmet_HMR_2000 [mitochondria] -> 11beta-hydroxyandrost-4-ene-3,17-dione [mitochondria] + acetate [mitochondria] + H2O [mitochondria] + NADP+ [mitochondria] | several | - | CYP11B2 | -
HMR_2000No4: (No4) | 0.0524109 prot_Q9BYV7 [extracellular] + pmet_HMR_2000 [mitochondria] -> 11beta-hydroxyandrost-4-ene-3,17-dione [mitochondria] + acetate [mitochondria] + H2O [mitochondria] + NADP+ [mitochondria] | several | - | BCO2 | -
HMR_1305No1: (No1) | 5.26593e-08 prot_P35354 [extracellular] + pmet_HMR_1305 [endoplasmic reticulum] -> prostaglandin G2 [endoplasmic reticulum] | several | - | PTGS2 | -
HMR_1305No2: (No2) | 5.26593e-08 prot_P23219 [extracellular] + pmet_HMR_1305 [endoplasmic reticulum] -> prostaglandin G2 [endoplasmic reticulum] | several | - | PTGS1 | -
HMR_1307No1: (No1) | 5.26593e-08 prot_P35354 [extracellular] + pmet_HMR_1307 [endoplasmic reticulum] -> H2O [endoplasmic reticulum] + prostaglandin H2 [endoplasmic reticulum] | several | - | PTGS2 | -
HMR_1307No2: (No2) | 5.26593e-08 prot_P23219 [extracellular] + pmet_HMR_1307 [endoplasmic reticulum] -> H2O [endoplasmic reticulum] + prostaglandin H2 [endoplasmic reticulum] | several | - | PTGS1 | -
HMR_1312No1: (No1) | 5.55556e-06 prot_Q15185 [extracellular] + pmet_HMR_1312 [cytosol] -> prostaglandin E2 [cytosol] | several | - | PTGES3 | -
HMR_1312No2: (No2) | 5.55556e-06 prot_Q9H7Z7 [extracellular] + pmet_HMR_1312 [cytosol] -> prostaglandin E2 [cytosol] | several | - | PTGES2 | -
HMR_1312No3: (No3) | 5.55556e-06 prot_O14684 [extracellular] + pmet_HMR_1312 [cytosol] -> prostaglandin E2 [cytosol] | several | - | PTGES | -
HMR_1321No1: (No1) | pmet_HMR_1321 [cytosol] + 0.000213675 prot_O95059 [extracellular] -> prostaglandin E2 [cytosol] | several | - | RPP14 | -
HMR_1321No2: (No2) | pmet_HMR_1321 [cytosol] + 0.000213675 prot_Q96GP6 [extracellular] -> prostaglandin E2 [cytosol] | several | - | SCARF2 | -
HMR_1327No1: (No1) | 1.14312e-06 prot_Q9BTZ2 [extracellular] + pmet_HMR_1327 [cytosol] -> H+ [cytosol] + NADPH [cytosol] + prostaglandin E2 [cytosol] | several | - | DHRS4 | -
HMR_1327No2: (No2) | 1.14312e-06 prot_P16152 [extracellular] + pmet_HMR_1327 [cytosol] -> H+ [cytosol] + NADPH [cytosol] + prostaglandin E2 [cytosol] | several | - | CBR1 | -
HMR_1327No3: (No3) | 1.14312e-06 prot_O75828 [extracellular] + pmet_HMR_1327 [cytosol] -> H+ [cytosol] + NADPH [cytosol] + prostaglandin E2 [cytosol] | several | - | CBR3 | -
HMR_1327No4: (No4) | 1.10668e-06 prot_P42330 [extracellular] + pmet_HMR_1327 [cytosol] -> H+ [cytosol] + NADPH [cytosol] + prostaglandin E2 [cytosol] | several | - | AKR1C3 | -
HMR_1330No1: (No1) | 0.000105219 prot_P41222 [extracellular] + pmet_HMR_1330 [cytosol] -> prostaglandin D2 [cytosol] | several | - | PTGDS | -
HMR_1330No2: (No2) | 0.000105219 prot_O60760 [extracellular] + pmet_HMR_1330 [cytosol] -> prostaglandin D2 [cytosol] | several | - | HPGDS | -
HMR_1350No1: (No1) | 5.26593e-08 prot_P35354 [extracellular] + pmet_HMR_1350 [cytosol] -> 12-hydroperoxyeicosatetraenoate-glyceryl-ester [cytosol] | several | - | PTGS2 | -
HMR_1350No2: (No2) | 5.26593e-08 prot_P23219 [extracellular] + pmet_HMR_1350 [cytosol] -> 12-hydroperoxyeicosatetraenoate-glyceryl-ester [cytosol] | several | - | PTGS1 | -